Galactose metabolism - Methanosphaera sp. BMS
KEGG pathway metb00052
Organism: Methanosphaera sp. BMS (Prokaryotes > Archaea > Methanobacteriota > Methanosphaera)
Derived from the reference map by orthology, which does not show that the pathway is active here.
Only part of this genome's gene assignments is listed here.
Class: Metabolism > Carbohydrate metabolism

UDP-Galf biosynthesis, UDP-Glc => UDP-Galf (module M01004, complete in this genome)
1. UDP-glucose <=> UDP-alpha-D-galactose (R00291, EC 5.1.3.2). Catalysed by UDP-glucose 4-epimerase: AW729_06895, AW729_06940, AW729_10365.
2. UDP-alpha-D-galactose <=> UDP-alpha-D-galactofuranose (R00505, EC 5.4.99.9). Catalysed by UDP-galactopyranose mutase: AW729_06905.

Further reactions
- D-Glucose 1-phosphate <=> UDP-glucose. UTP + D-Glucose 1-phosphate <=> Diphosphate + UDP-glucose (R00289, EC 2.7.7.9). Catalysed by UTP--glucose-1-phosphate uridylyltransferase: AW729_03830, AW729_10305.
- D-Glucose 1-phosphate <=> alpha-D-Glucose 6-phosphate (R00959, EC 5.4.2.2). Catalysed by phosphomannomutase / phosphoglucomutase: AW729_05860.

Modules complete in this genome
- UDP-Galf biosynthesis, UDP-Glc => UDP-Galf (M01004)
